L-arginine biosynthesis II (acetyl cycle) in Faecalibacterium prausnitzii
Subsystem of Generated by homology with MetaCyc database (JunGeng/Microbiota-D3), a genome-scale metabolic model of Faecalibacterium prausnitzii. It holds 6 reactions and 8 genes.

1. acetylornithine aminotransferase;acetylornithine transaminase;N-acetylornithine aminotransferase, EC 2.6.1.11
   2-oxoglutarate + N-acetyl-L-ornithine <-> N-acetyl-L-glutamate 5-semialdehyde + L-glutamate  (system)
   Genes: WP_035393208.1

2. acetylglutamate kinase, EC 2.7.2.8
   N-acetyl-L-glutamate + ATP <-> ADP + N-acetylglutamyl-phosphate  (system)
   Genes: WP_035393210.1

3. carbamoyl phosphate synthase;carbamoyl-phosphate synthetase;carbamoyl phosphate synthetase;glutamine-dependent carbamoyl-phosphate synthase;carbamoyl-phosphate synthase (glutamine-hydrolysing), EC 6.3.5.5
   2 ATP + L-glutamine + hydrogencarbonate + H2O -> 2 ADP + carbamoyl phosphate + L-glutamate + 2 H+ + phosphate  (system)
   Genes: WP_005929265.1 or WP_005929268.1

4. L-ornithine carbamoyltransferase;ornithine carbamoyltransferase, catabolic, EC 2.1.3.3
   carbamoyl phosphate + L-ornithine <-> L-citrulline + H+ + phosphate  (system)
   Genes: WP_005928855.1 or WP_005929339.1

5. arginosuccinate synthetase;argininosuccinate synthase, EC 6.3.4.5
   ATP + L-aspartate + L-citrulline -> AMP + L-arginino-succinate + diphosphate + H+  (system)
   Genes: WP_005928879.1

6. argininosuccinate lyase;argininosuccinase, EC 4.3.2.1
   L-arginino-succinate <-> L-arginine + fumarate  (system)
   Genes: WP_005928872.1